Tyrosine metabolism in Escherichia coli P0304816 4
Subsystem of AGORA2 Escherichia coli P0304816 4, a genome-scale metabolic model of Escherichia coli P0304816 4, version 2.01. It holds 16 reactions and 16 genes.

- 3-Hydroxyphenylacetate + H+ + NADH + O2 => (3,4-dihydroxyphenyl)acetate + H2O + NAD+ in the cytosol. 3-Hydroxyphenylacetate,NADH:oxygen oxidoreductase (3-hydroxylating) (EC 1.14.13.3), encoded by ECP03048164_RS26210.
- (3,4-dihydroxyphenyl)acetate + O2 => 5-Carboxymethyl-2-hydroxymuconate semialdehyde + H+ in the cytosol. 3,4-dihydroxyphenylacetate 2,3-dioxygenase (EC 1.13.11.15), encoded by ECP03048164_RS26240.
- 5-Carboxymethyl-2-hydroxymuconate semialdehyde + H2O + NAD+ => 5-Carboxymethyl-2-hydroxymuconate + 2 H+ + NADH in the cytosol. 4 carboxy 2 hydroxymuconate 6 semialdehyde dehydrogenase (EC 1.1.1.312), encoded by ECP03048164_RS26245.
- 5-Carboxymethyl-2-hydroxymuconate <=> 5-Carboxy-2-oxohept-3-enedioate in the cytosol. 5 carboxymethyl 2 hydroxymuconate delta isomerase (EC 5.3.3.10), encoded by ECP03048164_RS26235.
- 5-Carboxy-2-oxohept-3-enedioate + H+ => 2-Hydroxyhepta-2-4-dienedioate + CO2 in the cytosol. 5 carboxy 2 oxohept 3 enedioate decarboxylation (EC 4.1.1.68), encoded by ECP03048164_RS26250.
- 2-Hydroxyhepta-2-4-dienedioate <=> 2-Oxohept-3-ene-1,7-dioate in the cytosol. 2-hydroxyhepta-2,4-diene-1,7-dioate isomerase (EC 4.1.1.68), encoded by ECP03048164_RS26250.
- 2-Oxohept-3-ene-1,7-dioate + H2O => 2,4-Dihydroxyhept-2-enedioate in the cytosol. 2-oxo-hept-3-ene-1,7-dioate hydratase (EC 4.2.1.-), encoded by ECP03048164_RS26230.
- 2,4-Dihydroxyhept-2-enedioate => Pyruvate + Succinic semialdehyde in the cytosol. 2,4-dihydroxyhept-2-ene-1,7-dioic acid aldolase (EC 4.1.2.52), encoded by ECP03048164_RS26225.
- 4-hydroxyphenylacetate + H+ + NADH + O2 => (3,4-dihydroxyphenyl)acetate + H2O + NAD+ in the cytosol. 4-hydroxyphenylacetate,nadh[c]:oxygen oxidoreductase (3-hydroxylating) (EC 1.14.13.3), encoded by ECP03048164_RS26210.
- L-Arogenate + NAD+ <=> CO2 + NADH + L-tyrosine in the cytosol. Arogenate dehydrogenase (NAD+) (EC 1.3.1.43), encoded by 1116180.3.3090_10_23.peg.
- S-Adenosyl-L-methionine + NADPH + L-tyrosine <=> 5-Deoxyadenosine + H+ + Iminoglycine + L-methionine + NADP+ + p-Cresol in the cytosol. 2-iminoacetate synthase, encoded by 1116180.3.4616.peg.
- 2-Oxoglutarate + L-tyrosine <=> 3-(4-hydroxyphenyl)pyruvate + L-glutamate in the cytosol. Tyrosine Transaminase (EC 2.6.1.1, 2.6.1.5, 2.6.1.57, 2.6.1.9), encoded by 1116180.3.1279_21.peg or 1116180.3.2455_20.peg or 1116180.3.4688_16.peg or 1116180.3.5108_21.peg.
- 3-(4-hydroxyphenyl)pyruvate + O2 => CO2 + homogentisate in the cytosol. 4-Hydroxyphenylpyruvate:Oxygen Oxidoreductase (EC 1.13.11.27), encoded by ECP03048164_RS24870.
- NAD+ + Prephenate => 3-(4-hydroxyphenyl)pyruvate + CO2 + NADH in the cytosol. prephenate dehydrogenase (EC 1.3.1.12), encoded by 1116180.3.3090_10_23.peg.
- NADP+ + Prephenate => 3-(4-hydroxyphenyl)pyruvate + CO2 + NADPH in the cytosol. PrephenateNADP+ oxidoreductase(decarboxylating) (EC 1.3.1.13), encoded by ECP03048164_RS15955.
- H2O + O2 + Tyramine => (4-hydroxyphenyl)acetaldehyde + Hydrogen peroxide + Ammonium in the cytosol. Tyramine:Oxygen Oxidoreductase (Deaminating) (Flavin-Containing) (Cytosol) (EC 1.4.3.21, 1.4.3.4, 1.4.9.2, 1.4.99.4), encoded by ECP03048164_RS09875.